# Metabolic pathways - Fructilactobacillus sanfranciscensis (part 3 of 3)
KEGG pathway lsn01100
Organism: Fructilactobacillus sanfranciscensis (Prokaryotes > Bacteria > Bacilli > Fructilactobacillus)
Genes are placed on KEGG's reference pathway by orthology. The organism may not use every step.

Further reactions:
  Hydroxyproline <=> L-1-Pyrroline-3-hydroxy-5-carboxylate. Hydroxyproline + NADP+ <=> L-1-Pyrroline-3-hydroxy-5-carboxylate + NADPH + H+ (R03293, EC 1.5.1.2). Catalysed by pyrroline-5-carboxylate reductase: LSA_00680.
  alpha-D-Ribose 1-phosphate <=> D-Ribose 5-phosphate (R01057, EC 5.4.2.2). Catalysed by phosphoglucomutase: pgcA.
  UMP <=> Uracil. UMP + Diphosphate <=> Uracil + 5-Phospho-alpha-D-ribose 1-diphosphate (R00966, EC 2.4.2.9). Catalysed by uracil phosphoribosyltransferase: upp (LSA_09470); pyrimidine operon attenuation protein / uracil phosphoribosyltransferase: pyrR (LSA_07220).
  UMP <=> Uridine. UTP + Uridine <=> UDP + UMP (R00967). Catalysed by uridine kinase: udk.
  UMP <=> Uridine. GTP + Uridine <=> GDP + UMP (R00968, EC 2.7.1.48). Catalysed by uridine kinase: udk.
  UMP <=> Uridine. ITP + Uridine <=> IDP + UMP (R00970). Catalysed by uridine kinase: udk.
  UMP <=> Uridine. dGTP + Uridine <=> dGDP + UMP (R01880). Catalysed by uridine kinase: udk.
  UMP <=> Uridine. dTTP + Uridine <=> dTDP + UMP (R02097). Catalysed by uridine kinase: udk.
  UMP <=> Uridine. dCTP + Uridine <=> dCDP + UMP (R02327). Catalysed by uridine kinase: udk.
  UMP <=> Uridine. dUTP + Uridine <=> dUDP + UMP (R02332). Catalysed by uridine kinase: udk.
  Thiamin diphosphate <=> Thiamin monophosphate. Thiamin diphosphate + H2O <=> Thiamin monophosphate + Orthophosphate (R00615, EC 3.6.1.-). Catalysed by ribosome biogenesis GTPase / thiamine phosphate phosphatase: rsgA1.
  Thiamin diphosphate <=> Thiamin triphosphate. Thiamin diphosphate + ADP <=> Thiamin triphosphate + AMP (R11319, EC 2.7.4.3). Catalysed by adenylate kinase: adk.
  Menaquinone <=> Menaquinol. Menaquinone + H+ + NADH <=> Menaquinol + NAD+ (R02964, EC 1.6.5.2). Catalysed by NAD(P)H dehydrogenase (quinone): LSA_12410.
  Links Ubiquinol and Ubiquinone. 2 Ubiquinol + Oxygen + 4 H+ <=> 2 Ubiquinone + 2 H2O + 4 H+ (R11325, EC 7.1.1.7). Catalysed by cytochrome bd ubiquinol oxidase subunit I: cydA (LSA_07070); cytochrome bd ubiquinol oxidase subunit II: LSA_07060.
  L-Homocysteine <=> L-Methionine. S-Methyl-L-methionine + L-Homocysteine <=> 2 L-Methionine (R11063, EC 2.1.1.10). Catalysed by homocysteine S-methyltransferase: mmuM (LSA_04660).
  meso-2,6-Diaminoheptanedioate <=> UDP-N-acetylmuramoyl-L-alanyl-gamma-D-glutamyl-meso-2,6-diaminopimelate. ATP + UDP-N-acetylmuramoyl-L-alanyl-D-glutamate + meso-2,6-Diaminoheptanedioate <=> ADP + Orthophosphate + UDP-N-acetylmuramoyl-L-alanyl-gamma-D-glutamyl-meso-2,6-diaminopimelate (R02788, EC 6.3.2.13). Catalysed by UDP-N-acetylmuramoyl-L-alanyl-D-glutamate--2,6-diaminopimelate ligase: murE (LSA_05950).
  UDP-N-acetylmuramoyl-L-alanyl-gamma-D-glutamyl-meso-2,6-diaminopimelate <=> UDP-N-acetylmuramoyl-L-alanyl-D-glutamyl-6-carboxy-L-lysyl-D-alanyl-D-alanine. ATP + UDP-N-acetylmuramoyl-L-alanyl-gamma-D-glutamyl-meso-2,6-diaminopimelate + D-Alanyl-D-alanine <=> ADP + Orthophosphate + UDP-N-acetylmuramoyl-L-alanyl-D-glutamyl-6-carboxy-L-lysyl-D-alanyl-D-alanine (R04617, EC 6.3.2.10). Catalysed by UDP-N-acetylmuramoyl-tripeptide--D-alanyl-D-alanine ligase: murF (LSA_04190).
  UDP-N-acetylmuramoyl-L-alanyl-D-glutamyl-6-carboxy-L-lysyl-D-alanyl-D-alanine <=> Undecaprenyl-diphospho-N-acetylmuramoyl-L-alanyl-D-glutamyl-meso-2,6-diaminopimeloyl-D-alanyl-D-alanine. UDP-N-acetylmuramoyl-L-alanyl-D-glutamyl-6-carboxy-L-lysyl-D-alanyl-D-alanine + di-trans,poly-cis-Undecaprenyl phosphate <=> UMP + Undecaprenyl-diphospho-N-acetylmuramoyl-L-alanyl-D-glutamyl-meso-2,6-diaminopimeloyl-D-alanyl-D-alanine (R05630, EC 2.7.8.13). Catalysed by phospho-N-acetylmuramoyl-pentapeptide-transferase: mraY (LSA_10140).
  Undecaprenyl-diphospho-N-acetylmuramoyl-L-alanyl-D-glutamyl-meso-2,6-diaminopimeloyl-D-alanyl-D-alanine <=> Undecaprenyl-diphospho-N-acetylmuramoyl-(N-acetylglucosamine)-L-alanyl-D-glutamyl-meso-2,6-diaminopimeloyl-D-alanyl-D-alanine. Undecaprenyl-diphospho-N-acetylmuramoyl-L-alanyl-D-glutamyl-meso-2,6-diaminopimeloyl-D-alanyl-D-alanine + UDP-N-acetyl-alpha-D-glucosamine <=> Undecaprenyl-diphospho-N-acetylmuramoyl-(N-acetylglucosamine)-L-alanyl-D-glutamyl-meso-2,6-diaminopimeloyl-D-alanyl-D-alanine + UDP (R05032, EC 2.4.1.227). Catalysed by UDP-N-acetylglucosamine--N-acetylmuramyl-(pentapeptide) pyrophosphoryl-undecaprenol N-acetylglucosamine transferase: murG (LSA_10120).
  D-Glucose <=> Sucrose. Sucrose + (2,1-beta-D-Fructosyl)n <=> D-Glucose + (2,1-beta-D-Fructosyl)n (R04194, EC 2.4.1.9). Catalysed by inulosucrase: ftf (LSA_02160).
  Sucrose <=> D-Glucose + D-Fructose. Sucrose + H2O <=> D-Fructose + D-Glucose (R00801, EC 3.2.1.10, 3.2.1.20). Catalysed by oligo-1,6-glucosidase: malL; alpha-glucosidase: LSA_05810.
  Nicotinate D-ribonucleotide <=> Nicotinate. Nicotinate D-ribonucleotide + Diphosphate + ADP + Orthophosphate <=> Nicotinate + 5-Phospho-alpha-D-ribose 1-diphosphate + ATP + H2O + H+ (R01724, EC 6.3.4.21). Catalysed by nicotinate phosphoribosyltransferase: pncB (LSA_04390), pncB (LSA_2p00230).
  NAD+ <=> NADP+. ATP + NAD+ <=> ADP + NADP+ (R00104, EC 2.7.1.23). Catalysed by NAD+ kinase: ppnK (LSA_10250).
  NAD+ <=> Nicotinamide. NAD+ + Histone N6-acetyl-L-lysine + H2O <=> Nicotinamide + Histone-L-lysine + O-Acetyl-ADP-ribose + H+ (R10633, EC 2.3.1.286). Catalysed by NAD-dependent protein deacetylase/lipoamidase: npdA (LSA_03940).
  NAD+ <=> Nicotinamide. NAD+ + Protein N6-acetyl-L-lysine + H2O <=> Nicotinamide + Protein lysine + O-Acetyl-ADP-ribose + H+ (R10634, EC 2.3.1.286). Catalysed by NAD-dependent protein deacetylase/lipoamidase: npdA.
  dGDP <=> dGTP. dGTP + Pyruvate <=> dGDP + Phosphoenolpyruvate (R01858, EC 2.7.1.40). Catalysed by pyruvate kinase: pyk.
  dGDP <=> dGMP. ATP + dGMP <=> ADP + dGDP (R02090, EC 2.7.4.8). Catalysed by guanylate kinase: LSA_03170, gmk.
  dCDP <=> dCMP. ATP + dCMP <=> ADP + dCDP (R01665, EC 2.7.4.25). Catalysed by CMP/dCMP kinase: cmk.
  L-Alanine <=> D-Alanine (R00401, EC 5.1.1.1). Catalysed by alanine racemase: alr (LSA_04210).
  D-Gluconic acid <=> 6-Phospho-D-gluconate. ATP + D-Gluconic acid <=> ADP + 6-Phospho-D-gluconate (R01737, EC 2.7.1.12). Catalysed by gluconokinase: gntK (LSA_10640).
  Thymidine <=> dTMP. ATP + Thymidine <=> ADP + dTMP (R01567, EC 2.7.1.21). Catalysed by thymidine kinase: tdk (LSA_09520).
  Biotin <=> Biotinyl-5'-AMP. ATP + Biotin <=> Diphosphate + Biotinyl-5'-AMP (R01074, EC 6.3.4.15). Catalysed by BirA family transcriptional regulator, biotin operon repressor / biotin---[acetyl-CoA-carboxylase] ligase: LSA_11890.
  Biotinyl-5'-AMP <=> Holo-[carboxylase]. Biotinyl-5'-AMP + Apo-[carboxylase] <=> AMP + Holo-[carboxylase] (R05145, EC 6.3.4.15). Catalysed by BirA family transcriptional regulator, biotin operon repressor / biotin---[acetyl-CoA-carboxylase] ligase: LSA_11890.
  Maltose <=> D-Glucose. Maltose + H2O <=> 2 D-Glucose (R00028, EC 3.2.1.20). Catalysed by alpha-glucosidase: LSA_05810.
  Maltose <=> D-Glucose. Maltose + Orthophosphate <=> D-Glucose + beta-D-Glucose 1-phosphate (R01555, EC 2.4.1.8). Catalysed by maltose phosphorylase: yvdK (LSA_01510).
  Tetrahydrobiopterin <=> 7,8-Dihydrobiopterin. Tetrahydrobiopterin + NADP+ <=> 7,8-Dihydrobiopterin + NADPH + H+ (R11765, EC 1.5.1.3). Catalysed by dihydrofolate reductase: dfrA.
  Propanoate <=> Propanoyl phosphate. ATP + Propanoate <=> ADP + Propanoyl phosphate (R01353, EC 2.7.2.1). Catalysed by acetate kinase: ackA.
  Putrescine <=> N-Acetylputrescine. Acetyl-CoA + Putrescine <=> CoA + N-Acetylputrescine (R01154, EC 2.3.1.57). Catalysed by diamine N-acetyltransferase: LSA_02370.
  3,4-Dihydroxymandelaldehyde <=> 3,4-Dihydroxyphenylethyleneglycol. 3,4-Dihydroxyphenylethyleneglycol + NAD+ <=> 3,4-Dihydroxymandelaldehyde + NADH + H+ (R04880, EC 1.1.1.1). Catalysed by acetaldehyde dehydrogenase / alcohol dehydrogenase: adh2; alcohol dehydrogenase, propanol-preferring: adhA.
  Creatinine <=> N-Methylhydantoin. Creatinine + H2O <=> N-Methylhydantoin + Ammonia (R02922, EC 3.5.4.21). Catalysed by cytosine/creatinine deaminase: codA.
  3'-Phosphoadenylyl sulfate <=> Adenylyl sulfate. 3'-Phosphoadenylyl sulfate + H2O <=> Adenylyl sulfate + Orthophosphate (R00508, EC 3.1.3.7). Catalysed by bifunctional oligoribonuclease and PAP phosphatase NrnA: nrnA (LSA_09030).
  UDP-L-arabinose <=> UDP-L-arabinofuranose (R09009, EC 5.4.99.9). Catalysed by UDP-galactopyranose mutase: glf.
  sn-Glycerol 3-phosphate <=> Glycerone phosphate. sn-Glycerol 3-phosphate + NAD+ <=> Glycerone phosphate + NADH + H+ (R00842, EC 1.1.1.94). Catalysed by glycerol-3-phosphate dehydrogenase (NAD(P)+): gpsA (LSA_05140).
  sn-Glycerol 3-phosphate <=> Glycerone phosphate. sn-Glycerol 3-phosphate + NADP+ <=> Glycerone phosphate + NADPH + H+ (R00844, EC 1.1.1.94). Catalysed by glycerol-3-phosphate dehydrogenase (NAD(P)+): gpsA.
  sn-Glycerol 3-phosphate <=> Glycerol. ATP + Glycerol <=> ADP + sn-Glycerol 3-phosphate (R00847, EC 2.7.1.30). Catalysed by glycerol kinase: glpK (LSA_02720), glpK (LSA_06940).
  sn-Glycerol 3-phosphate <=> 1-Acyl-sn-glycerol 3-phosphate. Acyl phosphate + sn-Glycerol 3-phosphate <=> 1-Acyl-sn-glycerol 3-phosphate + Orthophosphate (R12241, EC 2.3.1.275). Catalysed by acyl phosphate:glycerol-3-phosphate acyltransferase: LSA_07400.
  1,2-Diacyl-sn-glycerol <=> Phosphatidate. ATP + 1,2-Diacyl-sn-glycerol <=> ADP + Phosphatidate (R02240, EC 2.7.1.107). Catalysed by diacylglycerol kinase (ATP): LSA_10860.
  Diglucosyldiacylglycerol <=> Glycerophosphoglycoglycerolipid. Phosphatidylglycerol + Diglucosyldiacylglycerol <=> 1,2-Diacyl-sn-glycerol + Glycerophosphoglycoglycerolipid (R05081, EC 2.7.8.20). Catalysed by lipoteichoic acid synthase: ltaS1 (LSA_02540), ltaS1 (LSA_10350).
  1,2-Diacyl-sn-glycerol <=> 1,2-Diacyl-3-alpha-D-glucosyl-sn-glycerol. UDP-glucose + 1,2-Diacyl-sn-glycerol <=> UDP + 1,2-Diacyl-3-alpha-D-glucosyl-sn-glycerol (R10850, EC 2.4.1.337). Catalysed by 1,2-diacylglycerol 3-alpha-glucosyltransferase: LSA_10380.
  alpha-Kojibiosyldiacylglycerol <=> Glycerophosphoglycoglycerolipid. Phosphatidylglycerol + alpha-Kojibiosyldiacylglycerol <=> 1,2-Diacyl-sn-glycerol + Glycerophosphoglycoglycerolipid (R10849, EC 2.7.8.20). Catalysed by lipoteichoic acid synthase: ltaS1.
  CDP-diacylglycerol <=> Phosphatidylglycerophosphate. CDP-diacylglycerol + sn-Glycerol 3-phosphate <=> CMP + Phosphatidylglycerophosphate (R01801, EC 2.7.8.5). Catalysed by CDP-diacylglycerol---glycerol-3-phosphate 3-phosphatidyltransferase: pgsA (LSA_09130).
  Phosphatidylglycerophosphate <=> Phosphatidylglycerol. Phosphatidylglycerophosphate + H2O <=> Phosphatidylglycerol + Orthophosphate (R02029, EC 3.1.3.27). Catalysed by phosphatidylglycerophosphatase: LSA_06220.
  Cardiolipin <=> Phosphatidylglycerol. 2 Phosphatidylglycerol <=> Cardiolipin + Glycerol (R07390, EC 2.7.8.-). Catalysed by cardiolipin synthase A/B: cls (LSA_13420).
  D-Glucose 6-phosphate <=> D-Glucose. ATP + D-Glucose <=> ADP + D-Glucose 6-phosphate (R00299, EC 2.7.1.2). Catalysed by glucokinase: glcK.
  D-Glucose 6-phosphate <=> D-Fructose 6-phosphate (R00771, EC 5.3.1.9). Catalysed by glucose-6-phosphate isomerase: pgi.
  Cys-Gly <=> Glycine + L-Cysteine. Cys-Gly + H2O <=> L-Cysteine + Glycine (R00899, EC 3.4.11.2). Catalysed by aminopeptidase N: pepN (LSA_00330).
  R-S-Cysteinylglycine <=> S-Substituted L-cysteine. R-S-Cysteinylglycine + H2O <=> S-Substituted L-cysteine + Glycine (R04951, EC 3.4.11.2). Catalysed by aminopeptidase N: pepN.
  Glutathione disulfide <=> Glutathione. 2 Glutathione + NADP+ <=> Glutathione disulfide + NADPH + H+ (R00115, EC 1.8.1.7). Catalysed by glutathione reductase (NADPH): LSA_2p00270.
  Glutathione disulfide <=> Glutathione. Hydrogen peroxide + 2 Glutathione <=> Glutathione disulfide + 2 H2O (R00274, EC 1.11.1.9). Catalysed by glutathione peroxidase: gpo (LSA_09790).
  Peptide <=> L-Proline. Peptide + H2O <=> L-Proline + Peptide (R00135, EC 3.4.11.5). Catalysed by proline iminopeptidase: LSA_03150.
  L-Asparagine <=> L-Aspartate. L-Asparagine + H2O <=> L-Aspartate + Ammonia (R00485, EC 3.5.1.1). Catalysed by L-asparaginase: ansA (LSA_03050).
  ITP <=> IMP. ITP + H2O <=> IMP + Diphosphate (R00720, EC 3.6.1.66). Catalysed by XTP/dITP diphosphohydrolase: LSA_08920.
  Ethanol <=> Acetaldehyde. Ethanol + NAD+ <=> Acetaldehyde + NADH + H+ (R00754, EC 1.1.1.1). Catalysed by acetaldehyde dehydrogenase / alcohol dehydrogenase: adh2; alcohol dehydrogenase, propanol-preferring: adhA.
  D-Ribose <=> D-Ribose 5-phosphate. ATP + D-Ribose <=> ADP + D-Ribose 5-phosphate (R01051, EC 2.7.1.15). Catalysed by ribokinase: rbsK (LSA_02830).
  ADP-ribose <=> D-Ribose 5-phosphate. ADP-ribose + H2O <=> AMP + D-Ribose 5-phosphate (R01054, EC 3.6.1.13, 3.6.1.-). Catalysed by ADP-ribose diphosphatase: nudF (LSA_10020).
  Butanal <=> Butanoyl-CoA. Butanal + CoA + NAD+ <=> Butanoyl-CoA + NADH + H+ (R01172, EC 1.2.1.10). Catalysed by acetaldehyde dehydrogenase / alcohol dehydrogenase: adh2.
  Acyl-[acyl-carrier protein] <=> trans-2,3-Dehydroacyl-[acyl-carrier protein]. Acyl-[acyl-carrier protein] + NADP+ <=> trans-2,3-Dehydroacyl-[acyl-carrier protein] + NADPH + H+ (R01404, EC 1.3.1.10). Catalysed by enoyl-[acyl-carrier protein] reductase I: fabI.
  5-Methylcytosine <=> Thymine. 5-Methylcytosine + H2O <=> Thymine + Ammonia (R01411, EC 3.5.4.1). Catalysed by cytosine/creatinine deaminase: codA.
  Nicotinamide D-ribonucleotide <=> NAD+. ATP + Nicotinamide D-ribonucleotide <=> Diphosphate + NAD+ (R00137, EC 2.7.7.18). Catalysed by nicotinate-nucleotide adenylyltransferase: nadD.
  Deoxyuridine <=> dUMP. ATP + Deoxyuridine <=> ADP + dUMP (R02099, EC 2.7.1.21). Catalysed by thymidine kinase: tdk.
  (R)-S-Lactoylglutathione <=> Methylglyoxal. (R)-S-Lactoylglutathione <=> Glutathione + Methylglyoxal (R02530, EC 4.4.1.5). Catalysed by lactoylglutathione lyase: LSA_07950.
  beta-D-Fructose 6-phosphate <=> alpha-D-Glucose 6-phosphate. alpha-D-Glucose 6-phosphate <=> beta-D-Fructose 6-phosphate (R02740, EC 5.3.1.9). Catalysed by glucose-6-phosphate isomerase: pgi.
  2-Deoxy-D-ribose 5-phosphate <=> Deoxyribose. 2-Deoxy-D-ribose 5-phosphate + ADP <=> Deoxyribose + ATP (R02750, EC 2.7.1.15). Catalysed by ribokinase: rbsK.
  3-Oxoacyl-[acyl-carrier protein] <=> (3R)-3-Hydroxyacyl-[acyl-carrier protein]. (3R)-3-Hydroxyacyl-[acyl-carrier protein] + NADP+ <=> 3-Oxoacyl-[acyl-carrier protein] + NADPH + H+ (R02767, EC 1.1.1.100). Catalysed by 3-oxoacyl-[acyl-carrier protein] reductase: clkR27.
  (3R)-3-Hydroxyacyl-[acyl-carrier protein] <=> trans-2,3-Dehydroacyl-[acyl-carrier protein]. (3R)-3-Hydroxyacyl-[acyl-carrier protein] <=> trans-2,3-Dehydroacyl-[acyl-carrier protein] + H2O (R10208, EC 4.2.1.59). Catalysed by 3-hydroxyacyl-[acyl-carrier-protein] dehydratase: fabZ.
  UDP-N-acetylmuramoyl-L-alanine <=> UDP-N-acetylmuramoyl-L-alanyl-D-glutamate. ATP + UDP-N-acetylmuramoyl-L-alanine + D-Glutamate <=> ADP + Orthophosphate + UDP-N-acetylmuramoyl-L-alanyl-D-glutamate (R02783, EC 6.3.2.9). Catalysed by UDP-N-acetylmuramoylalanine--D-glutamate ligase: murD (LSA_10130).
  UDP-N-acetylmuramoyl-L-alanyl-gamma-D-glutamyl-L-lysine <=> UDPMurNAc(oyl-L-Ala-D-gamma-Glu-L-Lys-D-Ala-D-Ala). ATP + UDP-N-acetylmuramoyl-L-alanyl-gamma-D-glutamyl-L-lysine + D-Alanyl-D-alanine <=> ADP + Orthophosphate + UDPMurNAc(oyl-L-Ala-D-gamma-Glu-L-Lys-D-Ala-D-Ala) (R04573, EC 6.3.2.10). Catalysed by UDP-N-acetylmuramoyl-tripeptide--D-alanyl-D-alanine ligase: murF.
  UDPMurNAc(oyl-L-Ala-D-gamma-Glu-L-Lys-D-Ala-D-Ala) <=> MurAc(oyl-L-Ala-D-gamma-Glu-L-Lys-D-Ala-D-Ala)-diphospho-undecaprenol. UDPMurNAc(oyl-L-Ala-D-gamma-Glu-L-Lys-D-Ala-D-Ala) + di-trans,poly-cis-Undecaprenyl phosphate <=> UMP + MurAc(oyl-L-Ala-D-gamma-Glu-L-Lys-D-Ala-D-Ala)-diphospho-undecaprenol (R05629, EC 2.7.8.13). Catalysed by phospho-N-acetylmuramoyl-pentapeptide-transferase: mraY.
  MurAc(oyl-L-Ala-D-gamma-Glu-L-Lys-D-Ala-D-Ala)-diphospho-undecaprenol <=> Undecaprenyl-diphospho-N-acetylmuramoyl-(N-acetylglucosamine)-L-alanyl-gamma-D-glutamyl-L-lysyl-D-alanyl-D-alanine. MurAc(oyl-L-Ala-D-gamma-Glu-L-Lys-D-Ala-D-Ala)-diphospho-undecaprenol + UDP-N-acetyl-alpha-D-glucosamine <=> Undecaprenyl-diphospho-N-acetylmuramoyl-(N-acetylglucosamine)-L-alanyl-gamma-D-glutamyl-L-lysyl-D-alanyl-D-alanine + UDP (R05662, EC 2.4.1.227). Catalysed by UDP-N-acetylglucosamine--N-acetylmuramyl-(pentapeptide) pyrophosphoryl-undecaprenol N-acetylglucosamine transferase: murG.
  Undecaprenyl-diphospho-N-acetylmuramoyl-(N-acetylglucosamine)-L-alanyl-gamma-D-glutamyl-L-lysyl-D-alanyl-D-alanine <=> Undecaprenyl-diphospho-N-acetylmuramoyl-(N-acetylglucosamine)-L-alanyl-D-isoglutaminyl-L-lysyl-D-alanyl-D-alanine. ATP + Undecaprenyl-diphospho-N-acetylmuramoyl-(N-acetylglucosamine)-L-alanyl-gamma-D-glutamyl-L-lysyl-D-alanyl-D-alanine + Ammonia <=> ADP + Orthophosphate + Undecaprenyl-diphospho-N-acetylmuramoyl-(N-acetylglucosamine)-L-alanyl-D-isoglutaminyl-L-lysyl-D-alanyl-D-alanine (R05030, EC 6.3.5.13). Catalysed by lipid II isoglutaminyl synthase (glutamine-hydrolysing): LSA_09540; lipid II isoglutaminyl synthase (glutamine-hydrolysing): LSA_09530.
  Undecaprenyl-diphospho-N-acetylmuramoyl-(N-acetylglucosamine)-L-alanyl-gamma-D-glutamyl-L-lysyl-D-alanyl-D-alanine <=> Undecaprenyl-diphospho-N-acetylmuramoyl-(N-acetylglucosamine)-L-alanyl-gamma-D-glutamyl-L-lysyl-(L-alanyl)-D-alanyl-D-alanine. L-Alanyl-tRNA + Undecaprenyl-diphospho-N-acetylmuramoyl-(N-acetylglucosamine)-L-alanyl-gamma-D-glutamyl-L-lysyl-D-alanyl-D-alanine <=> tRNA(Ala) + Undecaprenyl-diphospho-N-acetylmuramoyl-(N-acetylglucosamine)-L-alanyl-gamma-D-glutamyl-L-lysyl-(L-alanyl)-D-alanyl-D-alanine (R08779, EC 2.3.2.10). Catalysed by serine/alanine adding enzyme: LSA_00260.
  XTP <=> Xanthosine 5'-phosphate. XTP + H2O <=> Xanthosine 5'-phosphate + Diphosphate (R02720, EC 3.6.1.66). Catalysed by XTP/dITP diphosphohydrolase: LSA_08920.
  Pantetheine <=> Pantetheine 4'-phosphate. ATP + Pantetheine <=> ADP + Pantetheine 4'-phosphate (R02971, EC 2.7.1.33). Catalysed by type I pantothenate kinase: coaA.
  3-Mercaptolactate <=> Mercaptopyruvate. 3-Mercaptolactate + NAD+ <=> Mercaptopyruvate + NADH + H+ (R03104, EC 1.1.1.27). Catalysed by L-lactate dehydrogenase: LSA_04670, ldh.
  UDP-N-acetylmuramoyl-L-alanine <=> UDP-N-acetylmuramate. ATP + UDP-N-acetylmuramate + L-Alanine <=> ADP + Orthophosphate + UDP-N-acetylmuramoyl-L-alanine (R03193, EC 6.3.2.8). Catalysed by UDP-N-acetylmuramate--alanine ligase: murC (LSA_06110).
  2-Carboxy-2,5-dihydro-5-oxofuran-2-acetate <=> 2-Oxo-2,3-dihydrofuran-5-acetate. 2-Carboxy-2,5-dihydro-5-oxofuran-2-acetate <=> 2-Oxo-2,3-dihydrofuran-5-acetate + CO2 (R03470, EC 4.1.1.44). Catalysed by 4-carboxymuconolactone decarboxylase: LSA_00800.
  2',3'-Cyclic AMP <=> 3'-AMP. 2',3'-Cyclic AMP + H2O <=> 3'-AMP (R03537, EC 3.1.4.16). Catalysed by 2',3'-cyclic-nucleotide 2'-phosphodiesterase / 3'-nucleotidase: LSA_00350, LSA_02410; 2',3'-cyclic-nucleotide 2'-phosphodiesterase: ymdB (LSA_09100).
  3'-AMP <=> Adenosine. 3'-AMP + H2O <=> Adenosine + Orthophosphate (R01562, EC 3.1.3.6). Catalysed by 2',3'-cyclic-nucleotide 2'-phosphodiesterase / 3'-nucleotidase: LSA_00350, LSA_02410.
  2',3'-Cyclic UMP <=> 3'-UMP. 2',3'-Cyclic UMP + H2O <=> 3'-UMP (R03538, EC 3.1.4.16). Catalysed by 2',3'-cyclic-nucleotide 2'-phosphodiesterase / 3'-nucleotidase: LSA_00350, LSA_02410; 2',3'-cyclic-nucleotide 2'-phosphodiesterase: ymdB.
  3'-UMP <=> Uridine. 3'-UMP + H2O <=> Uridine + Orthophosphate (R01877, EC 3.1.3.6). Catalysed by 2',3'-cyclic-nucleotide 2'-phosphodiesterase / 3'-nucleotidase: LSA_00350, LSA_02410.
  Carbamate <=> Carbamoyl phosphate. ATP + Carbamate <=> ADP + Carbamoyl phosphate (R01395, EC 6.3.5.5). Catalysed by carbamoyl-phosphate synthase large subunit: LSA_07240; carbamoyl-phosphate synthase small subunit: carA.
  Phylloquinone <=> Phylloquinol. Phylloquinone + NADH + H+ <=> Phylloquinol + NAD+ (R03816, EC 1.6.5.2). Catalysed by NAD(P)H dehydrogenase (quinone): LSA_12410.
  Glutaminyl-tRNA <=> L-Glutamyl-tRNA(Gln). Glutaminyl-tRNA + L-Glutamate + Orthophosphate + ADP <=> L-Glutamyl-tRNA(Gln) + L-Glutamine + ATP + H2O (R03905, EC 6.3.5.7). Catalysed by aspartyl-tRNA(Asn)/glutamyl-tRNA(Gln) amidotransferase subunit A: gatA (LSA_10880); aspartyl-tRNA(Asn)/glutamyl-tRNA(Gln) amidotransferase subunit B: gatB (LSA_10870); aspartyl-tRNA(Asn)/glutamyl-tRNA(Gln) amidotransferase subunit C: gatC (LSA_10890).
  L-Glutamyl-tRNA(Gln) <=> L-Glutamate. ATP + L-Glutamate + tRNA(Gln) <=> AMP + Diphosphate + L-Glutamyl-tRNA(Gln) (R03651, EC 6.1.1.24). Catalysed by nondiscriminating glutamyl-tRNA synthetase: gltX2.
  2',3'-Cyclic CMP <=> 3'-CMP. 2',3'-Cyclic CMP + H2O <=> 3'-CMP (R03929, EC 3.1.4.16). Catalysed by 2',3'-cyclic-nucleotide 2'-phosphodiesterase / 3'-nucleotidase: LSA_00350, LSA_02410; 2',3'-cyclic-nucleotide 2'-phosphodiesterase: ymdB.
  3'-CMP <=> Cytidine. 3'-CMP + H2O <=> Cytidine + Orthophosphate (R02370, EC 3.1.3.6). Catalysed by 2',3'-cyclic-nucleotide 2'-phosphodiesterase / 3'-nucleotidase: LSA_00350, LSA_02410.
  L-Selenomethionine <=> Selenomethionyl-tRNA(Met). ATP + L-Selenomethionine + tRNA(Met) <=> AMP + Diphosphate + Selenomethionyl-tRNA(Met) (R04773, EC 6.1.1.10). Catalysed by methionyl-tRNA synthetase: metG (LSA_03960).
  2',3'-Cyclic GMP <=> Guanosine 3'-phosphate. 2',3'-Cyclic GMP + H2O <=> Guanosine 3'-phosphate (R05135, EC 3.1.4.16). Catalysed by 2',3'-cyclic-nucleotide 2'-phosphodiesterase / 3'-nucleotidase: LSA_00350, LSA_02410; 2',3'-cyclic-nucleotide 2'-phosphodiesterase: ymdB.
  Guanosine 3'-phosphate <=> Guanosine. Guanosine 3'-phosphate + H2O <=> Guanosine + Orthophosphate (R02148, EC 3.1.3.6). Catalysed by 2',3'-cyclic-nucleotide 2'-phosphodiesterase / 3'-nucleotidase: LSA_00350, LSA_02410.
  trans-3-Chloroallyl aldehyde <=> trans-3-Chloro-2-propene-1-ol. trans-3-Chloro-2-propene-1-ol + NAD+ <=> trans-3-Chloroallyl aldehyde + NADH + H+ (R05233, EC 1.1.1.1). Catalysed by acetaldehyde dehydrogenase / alcohol dehydrogenase: adh2; alcohol dehydrogenase, propanol-preferring: adhA.
  cis-3-Chloroallyl aldehyde <=> cis-3-Chloro-2-propene-1-ol. cis-3-Chloro-2-propene-1-ol + NAD+ <=> cis-3-Chloroallyl aldehyde + NADH + H+ (R05234, EC 1.1.1.1). Catalysed by acetaldehyde dehydrogenase / alcohol dehydrogenase: adh2; alcohol dehydrogenase, propanol-preferring: adhA.
  Isomaltose <=> D-Glucose. Isomaltose + H2O <=> alpha-D-Glucose + D-Glucose (R01718, EC 3.2.1.10). Catalysed by oligo-1,6-glucosidase: malL.
  Acyl-[acyl-carrier protein] <=> Acyl phosphate. Acyl-[acyl-carrier protein] + Orthophosphate <=> Acyl phosphate + Acyl-carrier protein (R12240, EC 2.3.1.274). Catalysed by phosphate acyltransferase: plsX (LSA_06760).
  Acyl-[acyl-carrier protein] + Malonyl-[acyl-carrier protein] <=> 3-Oxoacyl-[acyl-carrier protein] + CO2 + Acyl-carrier protein (R02768, EC 2.3.1.179). Catalysed by 3-oxoacyl-[acyl-carrier-protein] synthase II: fabF.

Other genes on the map:
  atpB (LSA_09460): ATP synthase subunit a [K02108]
  atpF (LSA_09440): ATP synthase subunit b [K02109]
  atpE (LSA_09450): ATP synthase subunit c [K02110]
  atpA (LSA_09420): ATP synthase subunit alpha [K02111; EC 7.1.2.2, 7.2.2.1]
  atpD (LSA_09400): ATP synthase subunit beta [K02112; EC 7.1.2.2, 7.2.2.1]
  atpH (LSA_09430): ATP synthase subunit delta [K02113]
  atpC (LSA_09390): ATP synthase epsilon chain [K02114]
  atpG (LSA_09410): ATP synthase gamma chain [K02115]
  LSA_12570: hypothetical protein [K02840; EC 2.4.1.-]
  LSA_07080: hypothetical protein [K03885; EC 1.6.5.9]
  pbpA (LSA_07120): Penicillin-binding protein 1A [K05366; EC 2.4.99.28, 3.4.16.4]
  LSA_07970: hypothetical protein [K07258; EC 3.4.16.4]
  LSA_10150: hypothetical protein [K08724]
  mtnE (LSA_01240): Transaminase mtnE [K08969; EC 2.6.1.117]
  LSA_05980: hypothetical protein [K12555; EC 2.4.99.28, 3.4.16.4]
  LSA_06410: hypothetical protein [K21465]

Modules complete in this genome:
  C10-C20 isoprenoid biosynthesis, bacteria (M00364)
  C1-unit interconversion, prokaryotes (M00140)
  Glycolysis, core module involving three-carbon compounds (M00002)
  PRPP biosynthesis, ribose-5P => PRPP (M00005)
  Pentose phosphate pathway, oxidative phase, glucose-6P => ribulose-5P (M00006)
  Lysine biosynthesis, acetyl-DAP pathway, aspartate => lysine (M00525)
  Coenzyme A biosynthesis, pantothenate => CoA (M00120)
  UDP-Glc biosynthesis, Glc => UDP-Glc (M00549)
  F-type ATPase, prokaryotes and chloroplasts (M00157)
  Phosphate acetyltransferase-acetate kinase pathway, acetyl-CoA => acetate (M00579)
  Fatty acid biosynthesis, initiation (M00082)
  Fatty acid biosynthesis, elongation (M00083)
  UDP-GlcNAc biosynthesis, prokaryotes, Fru-6P => UDP-GlcNAc (M00909)
  UDP-MurNAc biosynthesis, Fru-6P => UDP-MurNAc (M00995)
  UDP-Galf biosynthesis, UDP-Glc => UDP-Galf (M01004)
